Histidine metabolism in an organism or community that the file does not name
Subsystem of Salmonella_SEED_model (hariszaf/Salmonella-infantis-GEM), a genome-scale metabolic model of an organism or community that the file does not name. It holds 17 reactions and 15 genes.
The model file names no subsystems; reactions are grouped by the subsystem or pathway that their identifiers have in BiGG, VMH, KEGG or MetaCyc, so a group may be only a fragment of its pathway.

1. 5-Amino-2-oxopentanoate:2-oxoglutarate aminotransferase (rxn02320_c0), EC 2.6.1.9
   2-Oxoglutarate + L-histidinol-phosphate ⇌ L-Glutamate + imidazole acetol-phosphate  (cytosol_0)
   Genes: unknown gene and fig|6666666.963724.peg.4565

2. N-Formimino-L-glutamate formiminohydrolase (rxn01639_c0), EC 3.5.3.8
   L-Glutamate + Formamide → H2O + N-Formimino-L-glutamate  (cytosol_0)
   Genes: fig|6666666.963724.peg.4246 or fig|6666666.963724.peg.3257

3. 5-Formiminotetrahydrofolate:L-glutamate N-formiminotransferase (rxn01641_c0), EC 2.1.2.5
   L-Glutamate + 5-Formiminotetrahydrofolate ⇌ Tetrahydrofolate + N-Formimino-L-glutamate  (cytosol_0)
   Genes: fig|6666666.963724.peg.3131

4. L-Histidinol-phosphate phosphohydrolase (rxn02160_c0), EC 3.1.3.15
   H2O + L-histidinol-phosphate → Phosphate + L-Histidinol  (cytosol_0)
   Genes: fig|6666666.963724.peg.4566

5. L-Histidinol:NAD+ oxidoreductase (rxn02159_c0), EC 1.1.1.23
   NAD + L-Histidinol ⇌ NADH + H+ + L-Histidinal  (cytosol_0)
   Genes: fig|6666666.963724.peg.4564 or fig|6666666.963724.peg.4564

6. L-Histidinal:NAD+ oxidoreductase (rxn00863_c0), EC 1.1.1.23
   H2O + NAD + L-Histidinal → NADH + 2 H+ + L-Histidine  (cytosol_0)
   Genes: fig|6666666.963724.peg.4564 or fig|6666666.963724.peg.4564

7. L histidine ammonia lyase urocanate forming (rxn00867_c0), EC 4.3.1.3
   L-Histidine → NH3 + Urocanate  (cytosol_0)
   Genes: fig|6666666.963724.peg.4249

8. 4,5-Dihydro-4-oxo-5-imidazolepropanoate hydro-lyase (rxn02085_c0), EC 4.2.1.49
   H+ + 4-Imidazolone-5-propanoate ⇌ H2O + Urocanate  (cytosol_0)
   Genes: fig|6666666.963724.peg.4248

9. L histidine carboxy lyase histamine forming (rxn00866_c0), EC 4.1.1.22, 4.1.1.28
   H+ + L-Histidine ⇌ CO2 + Histamine  (cytosol_0)
   Genes: fig|6666666.963724.peg.3403

10. 4-imidazolone-5-propanoate amidohydrolase (rxn01642_c0), EC 3.5.2.7
   H2O + H+ + 4-Imidazolone-5-propanoate → N-Formimino-L-glutamate  (cytosol_0)
   Genes: fig|6666666.963724.peg.4245

11. N-Formyl-L-aspartate amidohydrolase (rxn00376_c0), EC 3.5.1.15, 3.5.1.8
   H2O + N-Formyl-L-aspartate ⇌ L-Aspartate + Formate  (cytosol_0)
   Genes: fig|6666666.963724.peg.653

12. Imidazole acetaldehyde:NAD+ oxidoreductase (rxn02853_c0), EC 1.2.1.3
   H2O + NAD + Imidazole acetaldehyde → NADH + 2 H+ + 4-Imidazoleacetate  (cytosol_0)
   Genes: fig|6666666.963724.peg.1641

13. Phosphoribosyl-ATP pyrophosphohydrolase (rxn02834_c0), EC 3.6.1.31
   H2O + Phosphoribosyl-ATP → PPi + 2 H+ + Phosphoribosyl-AMP  (cytosol_0)
   Genes: fig|6666666.963724.peg.4570 and fig|6666666.963724.peg.4570

14. 1-(5-phospho-D-ribosyl)-AMP 1,6-hydrolase (rxn02835_c0), EC 3.5.4.19
   H2O + Phosphoribosyl-AMP ⇌ phosphoribosylformiminoaicar-phosphate  (cytosol_0)
   Genes: fig|6666666.963724.peg.4570 and fig|6666666.963724.peg.4570

15. N 5 Phospho D ribosylformimino 5 amino 1 5 phospho D ribosyl 4 imidazolecarboxamide ketol isomerase (rxn03175_c0), EC 5.3.1.16
   H+ + phosphoribosylformiminoaicar-phosphate ⇌ phosphoribulosylformimino-AICAR-phosphate  (cytosol_0)
   Genes: fig|6666666.963724.peg.4568

16. Imidazole-glycerol-3-phosphate synthase (rxn03135_c0), EC 2.4.2.-, 4.1.3.-, 4.3.2.10
   L-Glutamine + phosphoribulosylformimino-AICAR-phosphate → L-Glutamate + 2 H+ + D-erythro-imidazol-glycerol-phosphate + AICAR  (cytosol_0)
   Genes: unknown gene and fig|6666666.963724.peg.4569

17. D-erythro-1-(Imidazol-4-yl)glycerol 3-phosphate hydro-lyase (rxn02473_c0), EC 4.2.1.19
   D-erythro-imidazol-glycerol-phosphate → H2O + imidazole acetol-phosphate  (cytosol_0)
   Genes: fig|6666666.963724.peg.4566